SRR9220185.asm1 (Gibbons-Lab/2021_microbiome_course_data): Membrane Lipid Metabolism
Organism: an organism or community that the file does not name
14 reactions and 11 genes.
The model file names no subsystems; reactions are grouped by the subsystem or pathway that their identifiers have in BiGG, VMH, KEGG or MetaCyc, so a group may be only a fragment of its pathway.

- 3-Oxooctadecanoyl-CoA + CoA <=> Acetyl-CoA + Palmitoyl-CoA (n-C16:0CoA) in the cytosol. Acetyl-CoA acyltransferase (hexadecanoyl-CoA), (r), encoded by k141_95_120. Rhea 35279, 35280; MetaNetX MNXR95204.
- 2 Acetyl-CoA <=> Acetoacetyl-CoA + CoA in the cytosol. Acetyl-CoA C-acetyltransferase (EC 2.3.1.9), encoded by k141_95_120. Rhea 21036, 21037; KEGG R00238; MetaNetX MNXR95194.
- Acetyl-CoA + Butanoyl-CoA <=> 3-Oxohexanoyl-CoA + CoA in the cytosol. Acetyl-CoA C-acyltransferase (butanoyl-CoA) (r) (EC 2.3.1.16, 2.3.1.9), encoded by k141_95_120. Rhea 31111, 31112; KEGG R01177; MetaNetX MNXR95196.
- Acetyl-CoA + Hexanoyl-CoA (n-C6:0CoA) <=> 3-Oxooctanoyl-CoA + CoA in the cytosol. Acetyl-CoA C-acyltransferase (hexanoyl-CoA) (r) (EC 2.3.1.9), encoded by k141_95_120. MetaNetX MNXR95197.
- Acetyl-CoA + Octanoyl-CoA (n-C8:0CoA) <=> 3-Oxodecanoyl-CoA + CoA in the cytosol. Acetyl-CoA C-acyltransferase (octanoyl-CoA) (r) (EC 2.3.1.16, 2.3.1.9), encoded by k141_95_120. Rhea 31087, 31088; KEGG R03778; MetaNetX MNXR95198.
- Acetyl-CoA + Decanoyl-CoA (n-C10:0CoA) <=> 3-Oxododecanoyl-CoA + CoA in the cytosol. Acetyl-CoA C-acyltransferase (decanoyl-CoA) (r) (EC 2.3.1.9), encoded by k141_95_120. MetaNetX MNXR95199.
- Acetyl-CoA + Dodecanoyl-CoA (n-C12:0CoA) <=> 3-Oxotetradecanoyl-CoA + CoA in the cytosol. Acetyl-CoA C-acyltransferase (dodecanoyl-CoA) (r) (EC 2.3.1.16, 2.3.1.9), encoded by k141_95_120. Rhea 31091, 31092; KEGG R03858; MetaNetX MNXR95201.
- Acetyl-CoA + Tetradecanoyl-CoA (n-C14:0CoA) <=> 3-Oxohexadecanoyl-CoA + CoA in the cytosol. Acetyl-CoA C-acyltransferase (tetradecanoyl-CoA) (r) (EC 2.3.1.155, 2.3.1.16, 2.3.1.9), encoded by k141_95_120. Rhea 18161, 18162; KEGG R03991; MetaNetX MNXR95203.
- Acetyl-CoA + ATP + Bicarbonate => ADP + H+ + Malonyl CoA + Phosphate in the cytosol. Acetyl-CoA carboxylase (EC 6.4.1.2), encoded by k141_113_39 or k141_55_15 or k141_67_34 or (k141_113_37 and k141_113_39) or (k141_113_37 and k141_67_34) or (k141_113_38 and k141_113_39) or (k141_113_38 and k141_67_34) or (k141_113_39 and k141_113_41) or (k141_113_39 and k141_67_34) or (k141_113_41 and k141_67_34) or (k141_113_37 and k141_113_38 and k141_113_39 and k141_113_41) or (k141_113_37 and k141_113_38 and k141_113_39 and k141_113_41 and k141_55_15). Rhea 11308, 11309; KEGG R00742; MetaNetX MNXR95219.
- Acyl carrier protein + Malonyl CoA <=> CoA + Malonyl-[acyl-carrier protein] in the cytosol. Malonyl-CoA-ACP transacylase (EC 2.3.1.-, 2.3.1.0, 2.3.1.39, 2.3.1.85, 2.3.1.86), encoded by k141_113_44 or k141_152_33 or k141_95_130 or (k141_113_44 and k141_195_40) or (k141_152_33 and k141_195_40). KEGG R01626; MetaNetX MNXR101421.
- Acetyl-CoA + Propanoyl-CoA <=> 3-Ocopentanoyl-CoA + CoA in the cytosol. Acetyl-CoA C-acyltransferase (3-oxovaleryl-CoA), encoded by k141_95_120. MetaNetX MNXR105195.
- 3-Ocopentanoyl-CoA + H+ + NADH <=> 3-Hydroxypentoyl-CoA + NAD+ in the cytosol. 3-hydroxyacyl-CoA dehydrogenase (3-hydroxyacyl-CoA dehydrogenase (3-oxovaleryl-CoA)), no gene assigned. MetaNetX MNXR100745.
- FAD + Octanoyl-CoA (n-C8:0CoA) <=> FADH2 + Trans-Oct-2-enoyl-CoA in the cytosol. Acyl-CoA dehydrogenase (octanoyl-CoA) (EC 1.3.3.6, 1.3.8.7, 1.3.8.8, 1.3.99.-, 1.3.99.3), no gene assigned. Rhea 30943, 30944; KEGG R03777; MetaNetX MNXR95304.
- Tetradecenoyl-CoA (n-C14:1CoA) <=> Trans-Tetradec-2-enoyl-CoA in the cytosol. 3-cis-2-trans-enoyl-CoA isomerase (EC 5.3.3.8), no gene assigned. MetaNetX MNXR96940.